One subsystem of AGORA2 Streptococcus agalactiae GB00092, a genome-scale metabolic model of Streptococcus agalactiae GB00092, version 2.01: 174 reactions and 3 genes.

1. 1-hydroxy S-ibuprofen beta-glucuronidase
   1-hydroxy S-ibuprofen-glucuronide + H2O → 1-hydroxy S-ibuprofen + D-glucuronate + H+  (cytosol)
   Genes: 1154900.3.1202_56.peg

2. 1-OH-midazolam-glucuronide beta-glucuronidase
   1-OH-midazolam-glucuronide + H2O → 1-OH-midazolam + D-glucuronate  (cytosol)
   Genes: 1154900.3.1202_56.peg

3. 2-hydroxy-atorvastatin-acyl-glucuronide beta-glucuronidase
   2-hydroxy-atorvastatin-acyl-glucuronide + H2O → 2-hydroxy-atorvastatin-acid / ortho-hydroxy-atorvastatin acid + D-glucuronate + H+  (cytosol)
   Genes: 1154900.3.1202_56.peg

4. 2-hydroxy-atorvastatin-lactone-glucuronide beta-glucuronidase
   2-hydroxy-atorvastatin-lactone-glucuronide + H2O → 2-hydroxy-atorvastatin-lactone / ortho-hydroxy-atorvastatin lactone + D-glucuronate  (cytosol)
   Genes: 1154900.3.1202_56.peg

5. 2-hydroxy-S-ibuprofen beta-glucuronidase
   2-hydroxy S-ibuprofen-glucuronide + H2O → 2-hydroxy-S-ibuprofen + D-glucuronate + H+  (cytosol)
   Genes: 1154900.3.1202_56.peg

6. 2-Hydroxy Carbamazepine Glucuronide beta-glucuronidase
   2-Hydroxy Carbamazepine Glucuronide + H2O → 2-Hydroxycarbamazepine + D-glucuronate  (cytosol)
   Genes: 1154900.3.1202_56.peg

7. 2-Hydroxymetronidazole Glucuronide beta-glucuronidase
   2-Hydroxymetronidazole Glucuronide + H2O → 2-Hydroxymetronidazole + D-glucuronate  (cytosol)
   Genes: 1154900.3.1202_56.peg

8. 3-hydroxy S-ibuprofen beta-glucuronidase
   3-hydroxy S-ibuprofen-glucuronide + H2O → 3-hydroxy S-ibuprofen + D-glucuronate + H+  (cytosol)
   Genes: 1154900.3.1202_56.peg

9. 3-Hydroxy Carbamazepine Glucuronide beta-glucuronidase
   3-Hydroxy Carbamazepine Glucuronide + H2O → 3-Hydroxycarbamazepine + D-glucuronate  (cytosol)
   Genes: 1154900.3.1202_56.peg

10. 3-Hydroxydesloratadine Glucuronide beta-glucuronidase
   3-Hydroxydesloratadine Glucuronide + H2O → 3-Hydroxydesloratadine + D-glucuronate  (cytosol)
   Genes: 1154900.3.1202_56.peg

11. 3-Hydroxy N-Desethylamiodarone Glucuronide (3-Hydroxy_MDEA_Glc) (M15) beta-glucuronidase
   3-Hydroxy N-Desethylamiodarone Glucuronide (3-Hydroxy_MDEA_Glc) (M15) + H2O → 3-Hydroxy N-Desethylamiodarone (3-Hydroxy_MDEA) (M8) + D-glucuronate  (cytosol)
   Genes: 1154900.3.1202_56.peg

12. 3-Hydroxymorphinan O-Glucuronide beta-glucuronidase
   3-Hydroxymorphinan O-Glucuronide + H2O → 3-Hydroxymorphinan + D-glucuronate  (cytosol)
   Genes: 1154900.3.1202_56.peg

13. 4-Dehydroxytempol 1-O-Glucuronide beta-glucuronidase
   4-Dehydroxytempol 1-O-Glucuronide + H2O → 4-Dehydroxytempol + D-glucuronate + H+  (cytosol)
   Genes: 1154900.3.1202_56.peg

14. 4-OH-midazolam-glucuronide beta-glucuronidase
   4-OH-midazolam-glucuronide + H2O → 4-OH-midazolam + D-glucuronate  (cytosol)
   Genes: 1154900.3.1202_56.peg

15. 4-Hydroxydiclofenac Glucuronide beta-glucuronidase
   4-Hydroxydiclofenac Glucuronide + H2O → 4-Hydroxydiclofenac + D-glucuronate + H+  (cytosol)
   Genes: 1154900.3.1202_56.peg

16. 4-Hydroxybenzyl Ketoprofen Glucuronide beta-glucuronidase
   4-Hydroxybenzyl Ketoprofen Glucuronide + H2O → 4-Hydroxybenzyl Ketoprofen + D-glucuronate + H+  (cytosol)
   Genes: 1154900.3.1202_56.peg

17. 4-Hydroxy Levamisole Glucuronide beta-glucuronidase
   4-Hydroxy Levamisole Glucuronide + H2O → 4-Hydroxy Levamisole (M1) + D-glucuronate  (cytosol)
   Genes: 1154900.3.1202_56.peg

18. 4-Hydroxymethamphetamine Glucuronide beta-glucuronidase
   4-Hydroxymethamphetamine Glucuronide + H2O → 4-Hydroxymethamphetamine + D-glucuronate + H+  (cytosol)
   Genes: 1154900.3.1202_56.peg

19. 4-Hydroxypropranolol Glucuronide beta-glucuronidase
   4-Hydroxypropranolol Glucuronide + H2O → 4-Hydroxypropanolol + D-glucuronate  (cytosol)
   Genes: 1154900.3.1202_56.peg

20. 4-Hydroxy Triazolam Glucuronide beta-glucuronidase
   4-Hydroxy Triazolam Glucuronide + H2O → 4-Hydroxytriazolam + D-glucuronate  (cytosol)
   Genes: 1154900.3.1202_56.peg

21. 4-Hydroxyvoriconazole Glucuronide beta-glucuronidase
   4-Hydroxyvoriconazole Glucuronide + H2O → 4-Hydroxyvoriconazole + D-glucuronate + H+  (cytosol)
   Genes: 1154900.3.1202_56.peg

22. 5-hydroxy-fluvastatin-glucuronide beta-glucuronidase
   5-hydroxy-fluvastatin-glucuronide + H2O → 5-hydroxy-fluvastatin + D-glucuronate  (cytosol)
   Genes: 1154900.3.1202_56.peg

23. 5-Hydroxy-Sulfapyridine-O-Glucuronide beta-glucuronidase
   5-Hydroxy-Sulfapyridine-O-Glucuronide + H2O → 5-Hydroxy-Sulfapyridine + D-glucuronate + H+  (cytosol)
   Genes: 1154900.3.1202_56.peg

24. 6-beta-OH-gliclazide-glucuronide beta-glucuronidase
   6-beta-OH-gliclazide-glucuronide + H2O → 6-beta-OH-gliclazide + D-glucuronate  (cytosol)
   Genes: 1154900.3.1202_56.peg

25. 6-hydroxy-fluvastatin-glucuronide beta-glucuronidase
   6-hydroxy-fluvastatin-glucuronide + H2O → 6-hydroxy-fluvastatin + D-glucuronate  (cytosol)
   Genes: 1154900.3.1202_56.peg

26. 7-beta-OH-gliclazide beta-glucuronidase
   7-beta-OH-gliclazide-glucuronide + H2O → 7-beta-OH-gliclazide + D-glucuronate  (cytosol)
   Genes: 1154900.3.1202_56.peg

27. 7-hydroxy-Efavirenz Glucuronide beta-glucuronidase
   7-hydroxy-Efavirenz Glucuronide + H2O → 7-hydroxy-Efavirenz + D-glucuronate + H+  (cytosol)
   Genes: 1154900.3.1202_56.peg

28. 8 14-Dihydroxyefavirenz Glucuronide beta-glucuronidase
   8,14-Dihydroxyefavirenz Glucuronide + H2O → 8,14-Dihydroxyefavirenz + D-glucuronate + H+  (cytosol)
   Genes: 1154900.3.1202_56.peg

29. 8-hydroxy-Efavirenz Glucuronide beta-glucuronidase
   8-hydroxy-Efavirenz Glucuronide + H2O → 8-hydroxy-Efavirenz + D-glucuronate + H+  (cytosol)
   Genes: 1154900.3.1202_56.peg

30. Acetaminophen glucuronide beta-glucuronidase
   Acetaminophen glucuronide + H2O → acetaminophen/ paracetamol + D-glucuronate  (cytosol)
   Genes: 1154900.3.1202_56.peg

31. Acetaminophen Glucuronide beta-glucuronidase
   Acetaminophen Glucuronide + H2O → acetaminophen/ paracetamol + D-glucuronate  (cytosol)
   Genes: 1154900.3.1202_56.peg

32. Acetyl 4-Aminobenzoylglycine Glucuronide beta-glucuronidase
   Acetyl 4-Aminobenzoylglycine Glucuronide + H2O → Acetyl 4-Aminobenzoylglycine + D-glucuronate  (cytosol)
   Genes: 1154900.3.1202_56.peg

33. 4-Hydroxyalprazolam Glucuronide beta-glucuronidase
   4-Hydroxyalprazolam Glucuronide + H2O → 4-Hydroxyalprazolam + D-glucuronate  (cytosol)
   Genes: 1154900.3.1202_56.peg

34. Alpha-Hydroxyalprazolam Glucuronide beta-glucuronidase
   Alpha-Hydroxyalprazolam Glucuronide + H2O → Alpha-Hydroxyalprazolam + D-glucuronate  (cytosol)
   Genes: 1154900.3.1202_56.peg

35. Desmethylalfentanil Glucuronide (AM14 Glucuronide) beta-glucuronidase
   Desmethylalfentanil Glucuronide (AM14 Glucuronide) + H2O → Desmethylalfentanil (AM14) + D-glucuronate + H+  (cytosol)
   Genes: 1154900.3.1202_56.peg

36. AM1c-glucuronide (cyclosporine) beta-glucuronidase
   AM1c-glucuronide (cyclosporine) + H2O → AM1c (cyclosporine) + D-glucuronate  (cytosol)
   Genes: 1154900.3.1202_56.peg

37. N-(4-Hydroxyphenyl)Propanamide Glucuronide (AM5 Glucuronide) beta-glucuronidase
   N-(4-Hydroxyphenyl)Propanamide Glucuronide (AM5 Glucuronide) + H2O → N-(4-Hydroxyphenyl)Propanamide (AM5) + D-glucuronate + H+  (cytosol)
   Genes: 1154900.3.1202_56.peg

38. Desmethylnoralfentanil Glucuronide (AM6 Glucuronide) beta-glucuronidase
   Desmethylnoralfentanil Glucuronide (AM6 Glucuronide) + H2O → Desmethylnoralfentanil (AM6) + D-glucuronate + H+  (cytosol)
   Genes: 1154900.3.1202_56.peg

39. Carboxylamiodarone Glucuronide (M19) beta-glucuronidase
   Carboxylamiodarone Glucuronide (M19) + H2O → Carboxylamiodarone (M12) + D-glucuronate + H+  (cytosol)
   Genes: 1154900.3.1202_56.peg

40. Amiodarone Glucuronide (M16) beta-glucuronidase
   Amiodarone Glucuronide (M16) + H2O → Amiodarone + D-glucuronate + H+  (cytosol)
   Genes: 1154900.3.1202_56.peg

41. Amantadine M6 Glucuronide beta-glucuronidase
   Amantadine M6 Glucuronide + H2O → Oxidation Product Of M3 M6 + D-glucuronate  (cytosol)
   Genes: 1154900.3.1202_56.peg

42. 4-Aminobenzoylglycine Glucuronide beta-glucuronidase
   4-Aminobenzoylglycine Glucuronide + H2O → 4-Aminobenzoylglycine + D-glucuronate  (cytosol)
   Genes: 1154900.3.1202_56.peg

43. atorvastatin-acyl-glucuronide / G2 beta-glucuronidase
   atorvastatin-acyl-glucuronide / G2 → atorvastatin-lactone + D-glucuronate  (cytosol)
   Genes: 1154900.3.1202_56.peg

44. atorvastatin-ether-glucuronide -G1 beta-glucuronidase
   atorvastatin-ether-glucuronide -G1 + 2 H2O → atorvastatin-acid + 2 D-glucuronate  (cytosol)
   Genes: 1154900.3.1202_56.peg

45. atorvastatin-lactone-ether-glucuronide / G3 beta-glucuronidase
   atorvastatin-lactone-ether-glucuronide / G3 + H2O → atorvastatin-lactone + D-glucuronate  (cytosol)
   Genes: 1154900.3.1202_56.peg

46. Bis-(P-Hydroxy-Phenyl)-Pyridyl-2-Methane Glucuronide beta-glucuronidase
   Bis-(P-Hydroxy-Phenyl)-Pyridyl-2-Methane Glucuronide + H2O → (Bis-(P-Hydroxyphenyl)-Pyridyl-2-Methane + D-glucuronate + H+  (cytosol)
   Genes: 1154900.3.1202_56.peg

47. BILR M10 beta-glucuronidase
   BILR M10 + H2O → BILR 355 + D-glucuronate + H+  (cytosol)
   Genes: 1154900.3.1202_56.peg

48. BILR M12 beta-glucuronidase
   BILR M12 + H2O → BILR M7 + D-glucuronate + H+  (cytosol)
   Genes: 1154900.3.1202_56.peg

49. BILR M15 beta-glucuronidase
   BILR M15 + H2O → BILR M14 + D-glucuronate + H+  (cytosol)
   Genes: 1154900.3.1202_56.peg

50. BILR M16 beta-glucuronidase
   BILR M16 + H2O → BILR 355 + D-glucuronate + H+  (cytosol)
   Genes: 1154900.3.1202_56.peg

51. Bosentan Glucuronide beta-glucuronidase
   Bosentan Glucuronide + H2O → Bosentan + D-glucuronate + H+  (cytosol)
   Genes: 1154900.3.1202_56.peg

52. Benzoic Acid Glucuronide beta-glucuronidase
   Benzoic Acid Glucuronide + H2O → benzoate + D-glucuronate + H+  (cytosol)
   Genes: 1154900.3.1202_56.peg

53. S-carboxy ibuprofen beta-glucuronidase
   S-carboxy ibuprofen glucuronide + H2O → S-carboxy ibuprofen + D-glucuronate + H+  (cytosol)
   Genes: 1154900.3.1202_56.peg

54. Carbamazepine Glucuronide beta-glucuronidase
   Carbamazepine Glucuronide + H2O → Carbamazepine + D-glucuronate  (cytosol)
   Genes: 1154900.3.1202_56.peg

55. CD6168 Glucuronide beta-glucuronidase
   CD6168 Glucuronide + H2O → CD6168 + D-glucuronate + 2 H+  (cytosol)
   Genes: 1154900.3.1202_56.peg

56. Chloramphenicol 3-Glucuronide beta-glucuronidase
   Chloramphenicol 3-Glucuronide + H2O → Chloramphenicol + D-glucuronate  (cytosol)
   Genes: 1154900.3.1202_56.peg

57. Chloramphenicol Microbiota nitroreduction
   Chloramphenicol + H+ + NADPH ⇌ H2O + NADP+ + Nitrosochloramphenicol  (cytosol)
   Genes: 1154900.3.437.peg

58. Carboxycelecoxib Glucuronide beta-glucuronidase
   Carboxycelecoxib Glucuronide + H2O → Carboxycelecoxib + D-glucuronate + H+  (cytosol)
   Genes: 1154900.3.1202_56.peg

59. Celecoxib Glucuronide beta-glucuronidase
   Celecoxib Glucuronide + H2O → Celecoxib + D-glucuronate  (cytosol)
   Genes: 1154900.3.1202_56.peg

60. Clopidogrel Acyl-Beta-D-Glucuronide beta-glucuronidase
   Clopidogrel Acyl-Beta-D-Glucuronide + H2O → Clopidogrel Carboxylic Acid + D-glucuronate  (cytosol)
   Genes: 1154900.3.1202_56.peg

61. cerivastatin-M1-glucuronide beta-glucuronidase
   cerivastatin-M1-glucuronide + H2O → cerivastatin-M1 + D-glucuronate  (cytosol)
   Genes: 1154900.3.1202_56.peg

62. cerivastatin-M23-glucuronide beta-glucuronidase
   cerivastatin-M23-glucuronide + H2O → cerivastatin-M23 + D-glucuronate  (cytosol)
   Genes: 1154900.3.1202_56.peg

63. Clonazepam Microbiota nitroreduction
   Clonazepam + 3 H+ + 3 NADPH ⇌ 7-Aminoclonazepam + 2 H2O + 3 NADP+  (cytosol)
   Genes: 1154900.3.437.peg

64. Deaminated Amiodarone Glucuronide (M14) beta-glucuronidase
   Deaminated Amiodarone Glucuronide (M14) + H2O → Deaminated Amiodarone (M5) + D-glucuronate  (cytosol)
   Genes: 1154900.3.1202_56.peg

65. Diclofenac Acyl Glucuronide beta-glucuronidase
   Diclofenac Acyl Glucuronide + H2O → Diclofenac + D-glucuronate + H+  (cytosol)
   Genes: 1154900.3.1202_56.peg

66. Di-N-Desethylamiodarone Glucuronide Conjugate (DDEA_Glc) beta-glucuronidase
   Di-N-Desethylamiodarone Glucuronide Conjugate (DDEA_Glc) + H2O → Di-N-Desethylamiodarone (DDEA) + D-glucuronate  (cytosol)
   Genes: 1154900.3.1202_56.peg

67. Desmethylastemozole Glucuronide beta-glucuronidase
   Desmethylastemozole Glucuronide + H2O → Desmethylastemizole + D-glucuronate  (cytosol)
   Genes: 1154900.3.1202_56.peg

68. Cytidine Deaminase (Gemcitabine)
   Gemcitabine + H2O + H+ → 2,2-Difluorodeoxyuridine + Ammonium  (cytosol)
   Genes: 1154900.3.1154.peg

69. Digoxin 16-Glucuronide beta-glucuronidase
   Digoxin 16-Glucuronide + H2O → Digoxin + D-glucuronate + H+  (cytosol)
   Genes: 1154900.3.1202_56.peg

70. Deleobuvir Glucuronide beta-glucuronidase
   Deleobuvir Glucuronide + H2O → Deleobuvir + D-glucuronate + 2 H+  (cytosol)
   Genes: 1154900.3.1202_56.peg

71. Donepezil Metabolite M11 beta-glucuronidase
   Donepezil Metabolite M11 + H2O → 6-O-Desmethyldonepezil + D-glucuronate  (cytosol)
   Genes: 1154900.3.1202_56.peg

72. Donepezil Metabolite M12 beta-glucuronidase
   Donepezil Metabolite M12 + H2O → 5-O-Desmethyl Donepezil + D-glucuronate  (cytosol)
   Genes: 1154900.3.1202_56.peg

73. Donepezil Metabolite M13 beta-glucuronidase
   Donepezil Metabolite M13 + H2O → Donepezil Metabolite M9 + D-glucuronate  (cytosol)
   Genes: 1154900.3.1202_56.peg

74. Donepezil Metabolite M14 beta-glucuronidase
   Donepezil Metabolite M14 + H2O → Donepezil Metabolite M9 + D-glucuronate  (cytosol)
   Genes: 1154900.3.1202_56.peg

75. Etravarine Dihydroxylated Glucuronide beta-glucuronidase
   Etravarine Dihydroxylated Glucuronide + H2O → Etravarine Dihydroxylated (M4, M5, M6) + D-glucuronate + H+  (cytosol)
   Genes: 1154900.3.1202_56.peg

76. Dihydroxyvoriconazole Glucuronide beta-glucuronidase
   Dihydroxyvoriconazole Glucuronide + H2O → Dihydroxyvoriconazole + D-glucuronate + H+  (cytosol)
   Genes: 1154900.3.1202_56.peg

77. Dextrorphan O-Glucuronide beta-glucuronidase
   Dextrorphan O-Glucuronide + H2O → Dextrorphan + D-glucuronate + H+  (cytosol)
   Genes: 1154900.3.1202_56.peg

78. Efavirenz Glucuronide beta-glucuronidase
   Efavirenz Glucuronide + H2O → Efavirenz + D-glucuronate + H+  (cytosol)
   Genes: 1154900.3.1202_56.peg

79. Eltrombopag Glucuronide (M2) beta-glucuronidase
   Eltrombopag Glucuronide (M2) + H2O → Eltrombopag + D-glucuronate + H+  (cytosol)
   Genes: 1154900.3.1202_56.peg

80. Eltrombopag M4 (Glucuronide Conjugate) beta-glucuronidase
   Eltrombopag M4 (Glucuronide Conjugate) + H2O → D-glucuronate + H+ + Sb_Y (Intermediate Of M4)  (cytosol)
   Genes: 1154900.3.1202_56.peg

81. Estradiol-17-glucuronide beta-glucuronidase
   17beta-estradiol 3-glucosiduronic acid + H2O → Estradiol c + D-glucuronate + H+  (cytosol)
   Genes: 1154900.3.1202_56.peg

82. Estriol-16-glucuronide beta-glucuronidase
   16-Glucuronide-estriol + H2O → Estriol c + D-glucuronate + H+  (cytosol)
   Genes: 1154900.3.1202_56.peg

83. Estrone-3-glucuronide beta-glucuronidase
   estrone 3-glucosiduronic acid + H2O → Estrone cytosol + D-glucuronate + H+  (cytosol)
   Genes: 1154900.3.1202_56.peg

84. Ezetimibe Glucuronide beta-glucuronidase
   Ezetimibe Glucuronide + H2O → Ezetimibe + D-glucuronate  (cytosol)
   Genes: 1154900.3.1202_56.peg

85. fluvstatin-glucuronide beta-glucuronidase
   fluvstatin-glucuronide + H2O → fluvastatin + D-glucuronate  (cytosol)
   Genes: 1154900.3.1202_56.peg

86. des-isopropyl-dihydro-fluvastatin-tetranor-glucuronide beta-glucuronidase
   des-isopropyl-dihydro-fluvastatin-tetranor-glucuronide + H2O → des-isopropyl-dihydro-fluvastatin-tetranor + D-glucuronate  (cytosol)
   Genes: 1154900.3.1202_56.peg

87. Galantamine Glucuronide beta-glucuronidase
   Galantamine Glucuronide + H2O → D-glucuronate + Galantamine  (cytosol)
   Genes: 1154900.3.1202_56.peg

88. Gemfibrozil 1-O-Beta-Glucuronide beta-glucuronidase
   Gemfibrozil 1-O-Beta-Glucuronide + H2O → D-glucuronate + Gemfibrozil + H+  (cytosol)
   Genes: 1154900.3.1202_56.peg

89. M3 Glucuronide beta-glucuronidase
   M3 Glucuronide + H2O → D-glucuronate + Gemfibrozil M3 (Benzoic Acid Metabolite) + H+  (cytosol)
   Genes: 1154900.3.1202_56.peg

90. M2 Glucuronide beta-glucuronidase
   M2 Glucuronide + H2O → D-glucuronate + Gemfibrozil M2 (Benzyl Alcohol Metabolite) + H+  (cytosol)
   Genes: 1154900.3.1202_56.peg

91. M1 Glucuronide beta-glucuronidase
   M1 Glucuronide + H2O → D-glucuronate + Gemfibrozil M1 (4-Ring Hydroxylated Metabolite) + H+  (cytosol)
   Genes: 1154900.3.1202_56.peg

92. glucuronide-thiomethyl-acetaminophen conjugate beta-glucuronidase
   glucuronide-thiomethyl-acetaminophen conjugate + H2O → D-glucuronate + thiomethyl-conjugate-acetaminophen  (cytosol)
   Genes: 1154900.3.1202_56.peg

93. Hesperetin 3 7-Diglucuronide beta-glucuronidase
   H2O + Hesperetin 3,7-Diglucuronide → D-glucuronate + Hesperetin 7-O-Glucuronide (Aglycone Of Hesperidin)  (cytosol)
   Genes: 1154900.3.1202_56.peg

94. Hesperetin 7-O-Glucuronide (Aglycone Of Hesperidin) beta-glucuronidase
   H2O + Hesperetin 7-O-Glucuronide (Aglycone Of Hesperidin) → D-glucuronate + Hesperetin  (cytosol)
   Genes: 1154900.3.1202_56.peg

95. Hesperetin 3 7-Diglucuronide beta-glucuronidase
   H2O + Hesperetin 3,7-Diglucuronide → D-glucuronate + Hesperetin 3-O-Glucuronide (Aglycone Of Hesperidin)  (cytosol)
   Genes: 1154900.3.1202_56.peg

96. Hesperetin 3-O-Glucuronide (Aglycone Of Hesperidin) beta-glucuronidase
   H2O + Hesperetin 3-O-Glucuronide (Aglycone Of Hesperidin) → D-glucuronate + Hesperetin  (cytosol)
   Genes: 1154900.3.1202_56.peg

97. Hesperetin 3-O-Glucuronide 7-Sulfate beta-glucuronidase
   H2O + Hesperetin 3-O-Glucuronide 7-Sulfate → D-glucuronate + H+ + Hesperetin 7-O-Sulfate  (cytosol)
   Genes: 1154900.3.1202_56.peg

98. Hesperetin 7-O-Glucuronide 3-Sulfate beta-glucuronidase
   H2O + Hesperetin 7-O-Glucuronide 3-Sulfate → D-glucuronate + H+ + Hesperetin 3-O-Sulfate  (cytosol)
   Genes: 1154900.3.1202_56.peg

99. ibuprofen acyl glucuronide beta-glucuronidase
   H2O + ibuprofen acyl glucuronide → D-glucuronate + H+ + ibuprofen-S  (cytosol)
   Genes: 1154900.3.1202_56.peg

100. Indomethacin Glucuronide beta-glucuronidase
   H2O + Indomethacin Glucuronide → D-glucuronate + H+ + Indomethacin  (cytosol)
   Genes: 1154900.3.1202_56.peg

101. Indanyl Glucuronide M1 beta-glucuronidase
   H2O + Indanyl Glucuronide M1 → D-glucuronate + H+ + Indinavir  (cytosol)
   Genes: 1154900.3.1202_56.peg

102. Isosorbide 5-Mononitrate 2-Beta-D-Glucuronide beta-glucuronidase
   H2O + Isosorbide 5-Mononitrate 2-Beta-D-Glucuronide → D-glucuronate + Isosorbide 5-Mononitrate  (cytosol)
   Genes: 1154900.3.1202_56.peg

103. Ketoprofen Glucuronide beta-glucuronidase
   H2O + Ketoprofen Glucuronide → D-glucuronate + H+ + Ketoprofen (2-(3-Benzoylphenyl)Propionic Acid)  (cytosol)
   Genes: 1154900.3.1202_56.peg

104. Losartan-N1-glucuronide beta-glucuronidase
   H2O + Losartan-N1-glucuronide → D-glucuronate + H+ + Losartan  (cytosol)
   Genes: 1154900.3.1202_56.peg

105. Losartan-M4 (glucuronide derivative) beta-glucuronidase
   H2O + Losartan-M4 (glucuronide derivative) → D-glucuronate + H+ + Losartan-E3174/ losartan-M6  (cytosol)
   Genes: 1154900.3.1202_56.peg

106. Losartan-N2-glucuronide / Losartan-M7 beta-glucuronidase
   H2O + Losartan-N2-glucuronide / Losartan-M7 → D-glucuronate + H+ + Losartan  (cytosol)
   Genes: 1154900.3.1202_56.peg

107. Midazolam-glucuronide beta-glucuronidase
   H2O + Midazolam-Glucuronide → D-glucuronate + H+ + Midazolam  (cytosol)
   Genes: 1154900.3.1202_56.peg

108. Midazolam Glucuronide beta-glucuronidase
   H2O + Midazolam Glucuronide → D-glucuronate + Midazolam  (cytosol)
   Genes: 1154900.3.1202_56.peg

109. Misonidazole Glucuronide beta-glucuronidase
   H2O + Misonidazole Glucuronide → D-glucuronate + Misonidazole  (cytosol)
   Genes: 1154900.3.1202_56.peg

110. Morphine 3-Glucuronide beta-glucuronidase
   H2O + Morphine 3-Glucuronide → D-glucuronate + H+ + Morphine  (cytosol)
   Genes: 1154900.3.1202_56.peg

111. Morphine 6-Glucuronide beta-glucuronidase
   H2O + Morphine 6-Glucuronide → D-glucuronate + H+ + Morphine  (cytosol)
   Genes: 1154900.3.1202_56.peg

112. Metronidazole Beta-D-Glucuronide beta-glucuronidase
   H2O + Metronidazole Beta-D-Glucuronide → D-glucuronate + Metronidazole  (cytosol)
   Genes: 1154900.3.1202_56.peg

113. Nisoldipine (M5) Glucuronide beta-glucuronidase
   H2O + Nisoldipine (M5) Glucuronide → D-glucuronate + H+ + Nisoldipine (M5)  (cytosol)
   Genes: 1154900.3.1202_56.peg

114. Norverapamil Glucuronide beta-glucuronidase
   H2O + H+ + Norverapamil Glucuronide → D-glucuronate + Norverapamil  (cytosol)
   Genes: 1154900.3.1202_56.peg

115. Nitrazepam Microbiota nitroreduction
   3 H+ + 3 NADPH + Nitrazepam, Benzalin, Neozepam ⇌ 7-Amino Nitrozepam + 2 H2O + 3 NADP+  (cytosol)
   Genes: 1154900.3.437.peg

116. N-Hydroxylated Phenacetin Glucuronide beta-glucuronidase
   N-Hydroxylated Phenacetin Glucuronide + H2O → N-Hydroxylated Phenacetin + D-glucuronate  (cytosol)
   Genes: 1154900.3.1202_56.peg

117. O-Desmethylepigalantamine Glucuronide beta-glucuronidase
   H2O + O-Desmethylepigalantamine Glucuronide → D-glucuronate + O-Desmethylepigalantamine  (cytosol)
   Genes: 1154900.3.1202_56.peg

118. O-Desmethylgalantamine Glucuronide beta-glucuronidase
   H2O + O-Desmethylgalantamine Glucuronide → D-glucuronate + O-Desmethylgalantamine  (cytosol)
   Genes: 1154900.3.1202_56.peg

119. Etravarine Monohydroxylated Glucuronide (M7) beta-glucuronidase
   H2O + Etravarine Monohydroxylated Glucuronide (M7) → D-glucuronate + H+ + Etravarine Monohydroxylated (M1, M2, M3)  (cytosol)
   Genes: 1154900.3.1202_56.peg

120. Phenobarbital O-Glucuronide beta-glucuronidase
   H2O + Phenobarbital O-Glucuronide → D-glucuronate + P-Hydroxyphenobarbital  (cytosol)
   Genes: 1154900.3.1202_56.peg

121. 3-(3-Hydroxyphenyl)Propionate Glucuronide beta-glucuronidase
   H2O + 3-(3-Hydroxyphenyl)Propionate Glucuronide → D-glucuronate + p-hydroxyphenylpropionic acid  (cytosol)
   Genes: 1154900.3.1202_56.peg

122. Phenacetin Glucuronide beta-glucuronidase
   H2O + Phenacetin Glucuronide → N-Hydroxylated Phenacetin + D-glucuronate  (cytosol)
   Genes: 1154900.3.1202_56.peg

123. Probenecid Acyl Beta-D-Glucuronide beta-glucuronidase
   H2O + Probenecid Acyl Beta-D-Glucuronide → D-glucuronate + H+ + Probenecid  (cytosol)
   Genes: 1154900.3.1202_56.peg

124. Prontosil Glucuronide beta-glucuronidase
   H2O + Prontosil Glucuronide → D-glucuronate + Prontosil  (cytosol)
   Genes: 1154900.3.1202_56.peg

125. Propranolol Glucuronide beta-glucuronidase
   H2O + Propranolol Glucuronide → D-glucuronate + Propranolol  (cytosol)
   Genes: 1154900.3.1202_56.peg

126. Paroxetine Mii Glucuronide beta-glucuronidase
   H2O + Paroxetine Mii Glucuronide → D-glucuronate + H+ + Paroxetine Mii  (cytosol)
   Genes: 1154900.3.1202_56.peg

127. Paroxetine Mi Glucuronide beta-glucuronidase
   H2O + Paroxetine Mi Glucuronide → D-glucuronate + H+ + Paroxetine Mi  (cytosol)
   Genes: 1154900.3.1202_56.peg

128. pitavastatin-glucuronide beta-glucuronidase
   2 H2O + pitavastatin-glucuronide → 2 D-glucuronate + 2 H+ + pitavastatin  (cytosol)
   Genes: 1154900.3.1202_56.peg

129. pravastatin glucuronide beta-glucuronidase
   H2O + pravastatin glucuronide → D-glucuronate + pravastatin  (cytosol)
   Genes: 1154900.3.1202_56.peg

130. Lactam N-Glucuronide Of R406 beta-glucuronidase
   H2O + Lactam N-Glucuronide Of R406 → D-glucuronate + H+ + R406  (cytosol)
   Genes: 1154900.3.1202_56.peg

131. Glucuronide R529 beta-glucuronidase
   H2O + Glucuronide R529 → D-glucuronate + H+ + R529  (cytosol)
   Genes: 1154900.3.1202_56.peg

132. Regorafenib-glucuronide beta-glucuronidase
   H2O + regorafenib-N-ß-glucuronide → D-glucuronate + H+ + Regorafenib  (cytosol)
   Genes: 1154900.3.1202_56.peg

133. Repaglinide Acyl-Beta-D-Glucuronide beta-glucuronidase
   H2O + Repaglinide Acyl-Beta-D-Glucuronide → D-glucuronate + H+ + Repaglinide  (cytosol)
   Genes: 1154900.3.1202_56.peg

134. SKF 104557 Carbamyl Glucuronide beta-glucuronidase
   H2O + SKF 104557 Carbamyl Glucuronide → CO2 + D-glucuronate + H+ + SKF 104557 (N-Despropyl Ropinirole)  (cytosol)
   Genes: 1154900.3.1202_56.peg

135. SKF 96990 Glucuronide beta-glucuronidase
   H2O + SKF 96990 Glucuronide → D-glucuronate + SKF 96990  (cytosol)
   Genes: 1154900.3.1202_56.peg

136. SKF 89124 Glucuronide beta-glucuronidase
   H2O + SKF 89124 Glucuronide → D-glucuronate + Hydroxy Ropinirole  (cytosol)
   Genes: 1154900.3.1202_56.peg

137. rosuvastatin-glucuronide beta-glucuronidase
   2 H2O + rosuvastatin-glucuronide → 2 D-glucuronate + 2 H+ + rosuvastatin  (cytosol)
   Genes: 1154900.3.1202_56.peg

138. R-6-Hydroxywarfarin Glucuronate beta-glucuronidase
   R-6-Hydroxywarfarin Glucuronate + H2O → R-6-Hydroxywarfarin + D-glucuronate + 2 H+  (cytosol)
   Genes: 1154900.3.1202_56.peg

139. R-7-Hydroxy Warfarin Glucuronate beta-glucuronidase
   R-7-Hydroxy Warfarin Glucuronate + H2O → R-7-Hydroxywarfarin + D-glucuronate + 2 H+  (cytosol)
   Genes: 1154900.3.1202_56.peg

140. R-8-Hydroxywarfarin Glucuronate beta-glucuronidase
   R-8-Hydroxywarfarin Glucuronate + H2O → R-8-Hydroxywarfarin + D-glucuronate + 2 H+  (cytosol)
   Genes: 1154900.3.1202_56.peg

141. SCH 488128 beta-glucuronidase
   H2O + SCH 488128 → Ezetimibe + D-glucuronate  (cytosol)
   Genes: 1154900.3.1202_56.peg

142. SCH 57871 Glucuronide beta-glucuronidase
   H2O + SCH 57871 Glucuronide → D-glucuronate + SCH 57871  (cytosol)
   Genes: 1154900.3.1202_56.peg

143. Nw 1689 Acyl Glucuronide beta-glucuronidase
   H2O + Nw 1689 Acyl Glucuronide → D-glucuronate + H+ + Nw 1689 (N-Dealkylated Safinamide)  (cytosol)
   Genes: 1154900.3.1202_56.peg

144. Sulfathiazole Glucuronide beta-glucuronidase
   H2O + Sulfathiazole Glucuronide → D-glucuronate + Sulfathiazole  (cytosol)
   Genes: 1154900.3.1202_56.peg

145. simvastatin-acyl-glucuronide beta-glucuronidase
   H2O + simvastatin-acyl-glucuronide → D-glucuronate + H+ + simvastatin dihydroxy acid form  (cytosol)
   Genes: 1154900.3.1202_56.peg

146. 2-Sulfamoylacetylphenol Glucuronide beta-glucuronidase
   H2O + 2-Sulfamoylacetylphenol Glucuronide → D-glucuronate + H+ + 2-Sulfamoylacetylphenol  (cytosol)
   Genes: 1154900.3.1202_56.peg

147. SN38 glucuronide beta-glucuronidase
   H2O + SN38 glucuronide → D-glucuronate + H+ + SN-38  (cytosol)
   Genes: 1154900.3.1202_56.peg

148. Sulfinpyrazone Glucuronide beta-glucuronidase
   H2O + Sulfinpyrazone Glucuronide → D-glucuronate + Sulfinpyrazone  (cytosol)
   Genes: 1154900.3.1202_56.peg

149. Sulfinpyrazone Sulfone Glucuronide beta-glucuronidase
   H2O + Sulfinpyrazone Sulfone Glucuronide → D-glucuronate + Sulfinpyrazone Sulfone  (cytosol)
   Genes: 1154900.3.1202_56.peg

150. Sitagliptin M3 (Ether Glucuronide Conjugate Of A Hydroxylated Derivative) beta-glucuronidase
   H2O + Sitagliptin M3 (Ether Glucuronide Conjugate Of A Hydroxylated Derivative) → D-glucuronate + Sitagliptin  (cytosol)
   Genes: 1154900.3.1202_56.peg

151. Sitagliptin M4 (N-Carbomyl Glucuronide Conjugate) beta-glucuronidase
   H2O + H+ + Sitagliptin M4 (N-Carbomyl Glucuronide Conjugate) → CO2 + D-glucuronate + Sitagliptin  (cytosol)
   Genes: 1154900.3.1202_56.peg

152. S-4-Hydroxywarfarin Glucuronate beta-glucuronidase
   S-4-Hydroxywarfarin Glucuronate + H2O → S-4-Hydroxywarfarin + D-glucuronate + 2 H+  (cytosol)
   Genes: 1154900.3.1202_56.peg

153. S-6-Hydroxywarfarin Glucuronate beta-glucuronidase
   S-6-Hydroxywarfarin Glucuronate + H2O → S-6-Hydroxywarfarin + D-glucuronate + 2 H+  (cytosol)
   Genes: 1154900.3.1202_56.peg

154. N-(2-Methyl-3-Chlorophenyl)-Anthranilic Acid beta-glucuronidase
   H2O + N-(2-Methyl-3-Chlorophenyl)-Anthranilic Acid → D-glucuronate + H+ + Tolfenamic Acid  (cytosol)
   Genes: 1154900.3.1202_56.peg

155. Troglitazone Glucuronide beta-glucuronidase
   H2O + Troglitazone Glucuronide → D-glucuronate + Troglitazone  (cytosol)
   Genes: 1154900.3.1202_56.peg

156. N-(2-Hydroxymethyl-3-Chlorophenyl)-Anthranilic Acid beta-glucuronidase
   H2O + N-(2-Hydroxymethyl-3-Chlorophenyl)-Anthranilic Acid → D-glucuronate + H+ + Tolfenamic Acid 2  (cytosol)
   Genes: 1154900.3.1202_56.peg

157. N-(2-Hydroxymethyl-3-Chloro-4-Hydroxyphenyl)-Anthranilic Acid beta-glucuronidase
   H2O + N-(2-Hydroxymethyl-3-Chloro-4-Hydroxyphenyl)-Anthranilic Acid → D-glucuronate + H+ + Tolfenamic Acid 2A  (cytosol)
   Genes: 1154900.3.1202_56.peg

158. N-(2-Formyl-3-Chlorophenyl) Anthranilic Acid beta-glucuronidase
   H2O + N-(2-Formyl-3-Chlorophenyl) Anthranilic Acid → D-glucuronate + H+ + Tolfenamic Acid 3  (cytosol)
   Genes: 1154900.3.1202_56.peg

159. Tolfenamic Acid M4A beta-glucuronidase
   H2O + Tolfenamic Acid M4A → D-glucuronate + H+ + Tolfenamic Acid 1A  (cytosol)
   Genes: 1154900.3.1202_56.peg

160. N-(2-Methyl-3- Chloro-4-Hydroxyphenyl)-Anthranilic Acid beta-glucuronidase
   H2O + N-(2-Methyl-3- Chloro-4-Hydroxyphenyl)-Anthranilic Acid → D-glucuronate + H+ + Tolfenamic Acid 1A  (cytosol)
   Genes: 1154900.3.1202_56.peg

161. Tolfenamic Acid M5A beta-glucuronidase
   H2O + Tolfenamic Acid M5A → D-glucuronate + Tolfenamic Acid 1B  (cytosol)
   Genes: 1154900.3.1202_56.peg

162. Tolfenamic Acid M5B beta-glucuronidase
   H2O + Tolfenamic Acid M5B → D-glucuronate + N-(2-Methyl-3-Chloro-5-Hydroxyphenyl)-Anthranilic Acid  (cytosol)
   Genes: 1154900.3.1202_56.peg

163. N-(2-Methyl-3-Chloro-5-Hydroxyphenyl)-Anthranilic Acid beta-glucuronidase
   H2O + N-(2-Methyl-3-Chloro-5-Hydroxyphenyl)-Anthranilic Acid → D-glucuronate + H+ + Tolfenamic Acid 1B  (cytosol)
   Genes: 1154900.3.1202_56.peg

164. N-(2-Carboxy-3-Chlorophenyl)-Anthranilic Acid beta-glucuronidase
   H2O + N-(2-Carboxy-3-Chlorophenyl)-Anthranilic Acid → D-glucuronate + H+ + Tolfenamic Acid 4  (cytosol)
   Genes: 1154900.3.1202_56.peg

165. N-(2-Methyl-3-Chloro-4-Metoxyphenyl)-Anthranilic Acid beta-glucuronidase
   H2O + N-(2-Methyl-3-Chloro-4-Metoxyphenyl)-Anthranilic Acid → D-glucuronate + H+ + Tolfenamic Acid 1X  (cytosol)
   Genes: 1154900.3.1202_56.peg

166. Telmisartan Glucuronide beta-glucuronidase
   H2O + Telmisartan Glucuronide → D-glucuronate + H+ + Telmisartan  (cytosol)
   Genes: 1154900.3.1202_56.peg

167. Tolcapone N-Acetyl Amino Glucuronide beta-glucuronidase
   H2O + Tolcapone N-Acetyl Amino Glucuronide → D-glucuronate + Tolcapone N-Acetyl Amino Metabolite  (cytosol)
   Genes: 1154900.3.1202_56.peg

168. Tolcapone Amine Glucuronide beta-glucuronidase
   H2O + Tolcapone Amine Glucuronide → D-glucuronate + Tolcapone Amine Derivative  (cytosol)
   Genes: 1154900.3.1202_56.peg

169. Tolcapone 3-Beta-D-Glucuronide beta-glucuronidase
   H2O + Tolcapone 3-Beta-D-Glucuronide → D-glucuronate + Tolcapone  (cytosol)
   Genes: 1154900.3.1202_56.peg

170. Tempol 1-O-Glucuronide And 4-O-Glucoside beta-glucuronidase
   H2O + Tempol 1-O-Glucuronide And 4-O-Glucoside → D-glucuronate + H+ + Tempol 4-O-Glucoside  (cytosol)
   Genes: 1154900.3.1202_56.peg

171. Tempol 4-O-Glucuronide beta-glucuronidase
   H2O + Tempol 4-O-Glucuronide → D-glucuronate + H+ + Tempol Hydroxylamine  (cytosol)
   Genes: 1154900.3.1202_56.peg

172. thiomethyl-sulphoxide-acetaminophen-glucuronide beta-glucuronidase
   H2O + thiomethyl-sulphoxide-acetaminophen-glucuronide → D-glucuronate + thiomethyl-sulphoxide-conjugate-acetaminophen  (cytosol)
   Genes: 1154900.3.1202_56.peg

173. Eltrombopag M3 (Glucuronide Conjugate) beta-glucuronidase
   2 S-Adenosyl-L-homocysteine + Eltrombopag M3 (Glucuronide Conjugate) + 4 H+ + 2 NADH → 2 S-Adenosyl-L-methionine + D-glucuronate + 2 NAD+ + Sb-611855 (Intermediate Of M3)  (cytosol)
   Genes: 1154900.3.1202_56.peg

174. glucuronide-conjugate of 3-methoxy-acetaminophen beta-glucuronidase
   S-Adenosyl-L-methionine + glucuronide-conjugate of 3-methoxy-acetaminophen + H2O → 3-methoxy-acetaminophen + S-Adenosyl-L-homocysteine + D-glucuronate + H+  (cytosol)
   Genes: 1154900.3.1202_56.peg

Subsystem: Drug metabolism